Exopolysaccharide biosynthesis - Moraxella catarrhalis BBH18
KEGG pathway mct00543
Organism: Moraxella catarrhalis BBH18 (Prokaryotes > Bacteria > other Gammaproteobacteria > Moraxella)
Derived from the reference map by orthology, which does not show that the pathway is active here.
Class: Metabolism > Glycan biosynthesis and metabolism

Genes
* cysE (MCR_1180): serine O-acetyltransferase [K00640; EC 2.3.1.30]
